One subsystem of SRR9220647.asm1 (Gibbons-Lab/2021_microbiome_course_data), a genome-scale metabolic model of an organism or community that the file does not name: 5 reactions and 6 genes.
The model file names no subsystems; reactions are grouped by the subsystem or pathway that their identifiers have in BiGG, VMH, KEGG or MetaCyc, so a group may be only a fragment of its pathway.

reaction | equation | compartment | EC | gene rule | PMID
Salicin 6-phosphate glucohydrolase | H2O + Salicin 6-phosphate <-> 2-(Hydroxymethyl)phenol + Beta D glucose 6 phosphate | cytosol | - | k141_20_15 | -
Acetolactate synthase | H+ + Pyruvate + Thiamine diphosphate -> CO2 + Hydroxy ethyl Thiamin diphosphate | cytosol | 2.2.1.6 | k141_197_55 and k141_197_56 | -
Glyceraldehyde-3-phosphate dehydrogenase | Glyceraldehyde 3-phosphate + NAD+ + Phosphate -> 3-Phospho-D-glyceroyl phosphate + NADH + H+ | cytosol | - | k141_160_24 | -
Phosphofructokinase (s7p) | ATP + Sedoheptulose 7-phosphate -> ADP + Sedoheptulose 1,7-bisphosphate + H+ | cytosol | - | k141_45_2 | -
Pyruvate:menaquinone oxidoreductase | H2O + Menaquinone 7 + Pyruvate -> Acetate + CO2 + Menaquinol 7 | cytosol | - | k141_8_5 | -

Genes: k141_20_15, k141_197_55, k141_197_56, k141_160_24, k141_45_2, k141_8_5

Subsystem: Energy Production and Conversion